Glutamate metabolism in an organism or community that the file does not name
Subsystem of iEcSMS35_1347 (pascalaldo/bigg_models_data), a genome-scale metabolic model of an organism or community that the file does not name. It holds 6 reactions and 10 genes.
The model file names no subsystems; reactions are grouped by the subsystem or pathway that their identifiers have in BiGG, VMH, KEGG or MetaCyc, so a group may be only a fragment of its pathway.

- L-Glutamine + H2O -> L-Glutamate + Ammonium in the periplasm. glutaminase (EC 1.4.1.13, 1.4.7.1, 3.5.1.2), encoded by EcSMS35_3099.
- ATP + L-Glutamate + Ammonium -> ADP + L-Glutamine + H+ + Phosphate in the cytosol. glutamine synthetase (EC 6.3.1.2), encoded by EcSMS35_4255 or EcSMS35_1825.
- L-Glutamine + H2O -> L-Glutamate + Ammonium in the cytosol. glutaminase (EC 1.4.1.13, 1.4.7.1, 3.5.1.2), encoded by EcSMS35_1376 or EcSMS35_0528 or EcSMS35_1648.
- L-Glutamate + H+ -> 4-Aminobutanoate + CO2 in the cytosol. Glutamate Decarboxylase (EC 4.1.1.15), encoded by EcSMS35_1680.
- L-Glutamate + H2O + NADP+ <-> 2-Oxoglutarate + H+ + NADPH + Ammonium in the cytosol. glutamate dehydrogenase (NADP) (EC 1.4.1.13, 1.4.1.3, 1.4.1.4), encoded by EcSMS35_1429.
- 2-Oxoglutarate + L-Glutamine + H+ + NADPH -> 2 L-Glutamate + NADP+ in the cytosol. glutamate synthase (NADPH) (EC 1.4.1.13), encoded by EcSMS35_3508 and EcSMS35_3509.

Genes: EcSMS35_4255, EcSMS35_1825, EcSMS35_1680, EcSMS35_1429, EcSMS35_1376, EcSMS35_0528, EcSMS35_1648, EcSMS35_3099, EcSMS35_3508, EcSMS35_3509